Phosphatidylethanolamine Biosynthesis PE(22:6(4Z,7Z,10Z,13E,15E,19Z)-OH(17)/22:0) (SMP0127595, PW129214)

Organism: Homo sapiens
Category: Metabolic

Reactions among these elements:
1. Ethanolamine + Adenosine triphosphate => O-Phosphoethanolamine + Adenosine diphosphate + Hydrogen Ion; catalyst: Choline/ethanolamine kinase (CHKA)
2. Cytidine triphosphate + O-Phosphoethanolamine => Pyrophosphate + CDP-ethanolamine; catalyst: Ethanolamine-phosphate cytidylyltransferase (PCYT2)

Proteins:
Choline/ethanolamine kinase (CHKB, Q9Y259); Ethanolamine-phosphate cytidylyltransferase (PCYT2, Q99447); PhosphatidylSerine SYnthase; Choline/EthanolaminePhosphoTransferase

Genes in the diagram:
CHKA, PTDSS1, PISD, CEPT1

Metabolites:
Adenosine diphosphate; Adenosine triphosphate; Carbon dioxide; CDP-ethanolamine; Choline; Cytidine monophosphate; Cytidine triphosphate; Ethanolamine; Hydrogen Ion; L-Serine; O-Phosphoethanolamine; Phosphatidylcholine; Pyrophosphate

Description:
Phosphatidylethanolamines (PE) are a class of phospholipids that incorporate a phosphoric acid headgroup into a diacylglycerol backbone. They are the second most abundant phospholipid in eukaryotic cell membranes, and contrary to phosphatidylcholine, it is concentrated with phosphatidylserine in the cell membrane's inner leaflet. In Homo sapiens, there exist two phosphatidylethanolamine biosynthesis pathways. In the visualization, all enzymes that are dark green in colour are membrane-localized. The first pathway synthesizes phosphatidylethanolamine from ethanolamine via the Kennedy pathway. First, the cytosol-localized enzyme choline/ethanolamine kinase catalyzes the conversion of choline into phosphocholine. Second, choline-phosphate cytidylyltransferase, localized to the endoplasmic reticulum membrane, catalyzes the conversion of phosphocholine to CDP-choline. Last, choline/ethanolaminephosphotransferase catalyzes phosphatidylcholine biosynthesis from CDP-choline. It requires either magnesium or manganese ions as cofactors. Phosphatidylethanolamine is also synthesized from phosphatidylserine at the mitochondrial inner membrane by phosphatidylserine decarboxylase. Phosphatidylserine, itself, is synthesized using a base-exchange reaction with phosphatidylcholine. This reaction is catalyzed by phosphatidylserine synthase which is located in the endoplasmic reticulum membrane.

References:
PMID 22791820, PMID 10893425, PMID 19915674, PMID 1618328, PMID 16554811, PMID 15489334, PMID 9083101, PMID 14702039